One subsystem of EMBL GEMs Neisseria bacilliformis ATCC BAA 1200, a genome-scale metabolic model of Neisseria bacilliformis ATCC BAA 1200: 25 reactions and 16 genes.
The model file names no subsystems; reactions are grouped by the subsystem or pathway that their identifiers have in BiGG, VMH, KEGG or MetaCyc, so a group may be only a fragment of its pathway.

- Calcium [cytosol] + Sodium [periplasm] <-> Sodium [cytosol] + Calcium [periplasm]. Calcium / sodium antiporter (1:1), no gene assigned.
- Cadmium [periplasm] -> Cadmium [cytosol]. Cadmium (+2) transport in via permease (no H+), encoded by zupT [WP_007342331_1].
- H+ [cytosol] + 2 Chloride [periplasm] -> 2 Chloride [cytosol] + H+ [periplasm]. Chloride transport out via proton antiport (2:1) (periplasm), encoded by H3L91_RS02220 [WP_007341829_1].
- Co2+ [periplasm] -> Co2+ [cytosol]. Cobalt transport in via permease (no H+), encoded by zupT [WP_007342331_1].
- Cu2+ [periplasm] -> Cu2+ [cytosol]. Copper transport in via permease (no H+), encoded by zupT [WP_007342331_1].
- ATP [cytosol] + H2O [cytosol] + Fe2+ [periplasm] -> ADP [cytosol] + Fe2+ [cytosol] + H+ [cytosol] + Phosphate [cytosol]. Iron (II) transport via ABC system (periplasm), encoded by obgE [WP_007341137_1].
- Fe2+ [periplasm] -> Fe2+ [cytosol]. Iron (+2) transport in via permease (no H+), encoded by zupT [WP_007342331_1].
- ATP [cytosol] + H2O [cytosol] + Fe(III)hydroxamate [periplasm] -> ADP [cytosol] + Fe(III)hydroxamate [cytosol] + H+ [cytosol] + Phosphate [cytosol]. Ferric-dicitrate transport via ABC system (periplasm), encoded by H3L91_RS11060 [WP_007341041_1] and H3L91_RS11065 [WP_007341042_1] and fhuB [WP_007341043_1].
- 2 Fe(III)hydroxamate + Reduced riboflavin -> 2 Fe2+ + 2 Fe(III)hydoxamate, unloaded + 2 H+ + Riboflavin in the cytosol. Fe(III)hydroxamate reductase, no gene assigned.
- Fe(III)hydoxamate, unloaded [cytosol] + H+ [periplasm] -> H+ [cytosol] + Fe(III)hydoxamate, unloaded [periplasm]. Fe(III)hydroxamate unloaded secretion, no gene assigned.
- Fe(III)hydoxamate, unloaded [periplasm] + H+ [periplasm] -> H+ [cytosol] + Fe(III)hydoxamate, unloaded [extracellular space]. Fe(III)hydroxamate unloaded secretion (extracellular), no gene assigned.
- Reduced riboflavin + 2 Ferrioxamine-B-fe -> 2 Fe2+ + 2 H+ + Riboflavin + 2 Ferrioxamine-B in the cytosol. Ferrioxamine Fe III reduction and offloading, no gene assigned.
- ATP [cytosol] + H2O [cytosol] + Magnesium [periplasm] -> ADP [cytosol] + H+ [cytosol] + Magnesium [cytosol] + Phosphate [cytosol]. Magnesium (Mg+2) ABC transporter (ubtake, periplasm) (EC 3.6.3.2), encoded by mgtE [WP_007341415_1].
- Mn2+ [periplasm] -> Mn2+ [cytosol]. Manganese transport in via permease (no H+), encoded by zupT [WP_007342331_1].
- ATP [cytosol] + H2O [cytosol] + Molybdate [periplasm] -> ADP [cytosol] + H+ [cytosol] + Molybdate [cytosol] + Phosphate [cytosol]. Molybdate transport via ABC system (periplasm) (EC 3.6.3.29), encoded by H3L91_RS09010 [WP_007343463_1] and cysW [WP_007343464_1] and cysT [WP_007343465_1] and H3L91_RS07595 [WP_040659559_1].
- Nitrous oxide [periplasm] <-> Nitrous oxide [cytosol]. Nitrious oxide transport (diffusion), spontaneous (no gene).
- Sodium [cytosol] + H+ [periplasm] -> H+ [cytosol] + Sodium [periplasm]. Sodium transport out via proton antiport (cytoplasm to periplasm), encoded by WP_007343234.1.
- Ammonium [periplasm] <-> Ammonium [cytosol]. Ammonia reversible transport (periplasm), spontaneous (no gene).
- Nitrite [cytosol] + Nitrate [periplasm] -> Nitrate [cytosol] + Nitrite [periplasm]. Nitrate transport in via nitrite antiport (periplasm), encoded by H3L91_RS06810 [WP_040658917_1].
- Nitric oxide [periplasm] <-> Nitric oxide [cytosol]. NO transport (diffusion), spontaneous (no gene).
- ATP [cytosol] + H2O [cytosol] + Sulfate [periplasm] -> ADP [cytosol] + H+ [cytosol] + Phosphate [cytosol] + Sulfate [cytosol]. Sulfate transport via ABC system (periplasm) (EC 3.6.3.25), encoded by H3L91_RS09010 [WP_007343463_1] and cysW [WP_007343464_1] and cysT [WP_007343465_1] and H3L91_RS07595 [WP_040659559_1].
- ATP [cytosol] + H2O [cytosol] + Thiosulfate [periplasm] -> ADP [cytosol] + H+ [cytosol] + Phosphate [cytosol] + Thiosulfate [cytosol]. Thiosulfate transport via ABC system (periplasm) (EC 3.6.3.25), encoded by H3L91_RS09010 [WP_007343463_1] and cysW [WP_007343464_1] and cysT [WP_007343465_1] and H3L91_RS07595 [WP_040659559_1].
- Zinc [periplasm] -> Zinc [cytosol]. Zinc transport in via permease (no H+), encoded by zupT [WP_007342331_1].
- H+ [periplasm] + Potassium [periplasm] -> H+ [cytosol] + Potassium [cytosol]. Potassium transport in via proton symport (periplasm), encoded by trkA [WP_007342781_1] or (H3L91_RS06270 [WP_007342779_1] and trkA [WP_007342781_1]).
- Potassium [cytosol] + H+ [periplasm] -> H+ [cytosol] + Potassium [periplasm]. Potassium transport out via proton antiport (periplasm), encoded by WP_007343234.1 or H3L91_RS10120 [WP_007343749_1].

Genes: zupT, H3L91_RS02220, obgE, H3L91_RS11060, H3L91_RS11065, fhuB, trkA, H3L91_RS06270, WP_007343234.1, H3L91_RS10120, mgtE, H3L91_RS09010, cysW, cysT, H3L91_RS07595, H3L91_RS06810

Subsystem: Inorganic Ion Transport and Metabolism